model (SysBioInra/RBApy): Glycosylphosphatidylinositol(GPI)-anchor biosynthesis
Organism: Arabidopsis thaliana
3 reactions and 22 genes.

1. phosphatidylinositolglycan synthase family protein, EC 2.4.1.198
   UDP-N-acetyl-D-glucosamine + 1-Phosphatidyl-D-myo-inositol -> UDP + G00143  (cytosol)
   Genes: SETH2

2. mannosyltransferase family, EC 2.4.1.-
   Dolichyl phosphate D-mannose + G00145 -> Dolichyl phosphate + G00146  (cytosol)
   Genes: CALS1 or AT1G11880 or AT1G14070 or FUT6 or EBS3 or EBS1 or FUT13 or AT1G78800 or FUT2 or CALS5 or FUT10 or FUT5 or LEW3 or AT2G44660 or GAUT9 or QUA1 or SQD2 or ALG10 or AT5G14850 or PNT1 or AT5G38460

3. mannosyltransferase, putative, EC 2.4.1.-
   Dolichyl phosphate D-mannose + G00148 -> Dolichyl phosphate + G00149  (cytosol)
   Genes: CALS1 or AT1G11880 or AT1G14070 or FUT6 or EBS3 or EBS1 or FUT13 or AT1G78800 or FUT2 or CALS5 or FUT10 or FUT5 or LEW3 or AT2G44660 or GAUT9 or QUA1 or SQD2 or ALG10 or AT5G14850 or PNT1 or AT5G38460